SRR22360834_bin.7 (ParkinsonLab/Chicken_microbiome): 1,3-propanediol biosynthesis (engineered)
Organism: an organism or community that the file does not name
25 reactions and 5 genes.

1. D-glucose-6-phosphate aldose-ketose-isomerase, EC 5.3.1.9
   D-glucose-6-phosphate <-> D-fructose-6-phosphate  (cytosol)
   Genes: k141_25388_1694_435

2. ATP:D-fructose-6-phosphate 1-phosphotransferase, EC 2.7.1.11
   ATP + D-fructose-6-phosphate -> H+ + ADP + D-fructose-1,6-bisphosphate  (cytosol)
   Genes: k141_61185_228_1367

3. D-fructose-1,6-bisphosphate D-glyceraldehyde-3-phosphate-lyase (glycerone-phosphate-forming), EC 4.1.2.13, 4.1.2.7
   D-fructose-1,6-bisphosphate <-> Glycerone-phosphate + Glyceraldehyde3-phosphate  (cytosol)
   Genes: k141_26815_2447_1527

4. sn-Glycerol-3-phosphate:NAD+ 2-oxidoreductase, EC 1.1.1.94
   H+ + NADH + Glycerone-phosphate -> NAD + Glycerol-3-phosphate  (cytosol)
   Genes: k141_65926_2_811

5. Sedoheptulose 1,7-bisphosphate D-glyceraldehyde-3-phosphate-lyase, EC 4.1.2.13, 4.1.2.7
   Sedoheptulose 1,7-bisphosphate <-> Glycerone-phosphate + D-Erythrose4-phosphate  (cytosol)
   Genes: k141_26815_2447_1527

6. D-Fructose 1-phosphate D-glyceraldehyde-3-phosphate-lyase, EC 4.1.2.13, 4.1.2.7
   D-fructose-1-phosphate <-> Glycerone-phosphate + D-Glyceraldehyde  (cytosol)
   Genes: k141_26815_2447_1527

7. beta-D-fructose-1,6-bisphosphate D-glyceraldehyde-3-phosphate-lyase (glycerone-phosphate-forming), EC 4.1.2.13, 4.1.2.7
   1,6-di-O-phosphonato-beta-D-fructofuranose <-> Glycerone-phosphate + Glyceraldehyde3-phosphate  (cytosol)
   Genes: k141_26815_2447_1527

8. CTP:D-fructose-6-phosphate 1-phosphotransferase, EC 2.7.1.11
   CTP + D-fructose-6-phosphate -> H+ + CDP + D-fructose-1,6-bisphosphate  (cytosol)
   Genes: k141_61185_228_1367

9. UTP:D-fructose-6-phosphate 1-phosphotransferase, EC 2.7.1.11
   UTP + D-fructose-6-phosphate -> H+ + UDP + D-fructose-1,6-bisphosphate  (cytosol)
   Genes: k141_61185_228_1367

10. ITP:D-fructose-6-phosphate 1-phosphotransferase, EC 2.7.1.11
   ITP + D-fructose-6-phosphate -> H+ + IDP + D-fructose-1,6-bisphosphate  (cytosol)
   Genes: k141_61185_228_1367

11. beta-D-Glucose 6-phosphate ketol-isomerase, EC 5.3.1.9
   beta-D-Glucose 6-phosphate <-> D-fructose-6-phosphate  (cytosol)
   Genes: k141_25388_1694_435

12. ATP:Sedoheptulose 7-phosphate 1-phosphotransferase, EC 2.7.1.11
   ATP + Sedoheptulose7-phosphate -> H+ + ADP + Sedoheptulose 1,7-bisphosphate  (cytosol)
   Genes: k141_61185_228_1367

13. CTP:Sedoheptulose 7-phosphate 1-phosphotransferase, EC 2.7.1.11
   CTP + Sedoheptulose7-phosphate -> H+ + CDP + Sedoheptulose 1,7-bisphosphate  (cytosol)
   Genes: k141_61185_228_1367

14. UTP:Sedoheptulose 7-phosphate 1-phosphotransferase, EC 2.7.1.11
   UTP + Sedoheptulose7-phosphate -> H+ + UDP + Sedoheptulose 1,7-bisphosphate  (cytosol)
   Genes: k141_61185_228_1367

15. ITP:Sedoheptulose 7-phosphate 1-phosphotransferase, EC 2.7.1.11
   ITP + Sedoheptulose7-phosphate -> H+ + IDP + Sedoheptulose 1,7-bisphosphate  (cytosol)
   Genes: k141_61185_228_1367

16. alpha-D-Glucose 6-phosphate ketol-isomerase, EC 5.3.1.9
   D-glucose-6-phosphate <-> beta-D-Glucose 6-phosphate  (cytosol)
   Genes: k141_25388_1694_435

17. ATP:D-tagatose-6-phosphate 1-phosphotransferase, EC 2.7.1.11
   ATP + D-Tagatose 6-phosphate -> H+ + ADP + D-Tagatose 1,6-biphosphate  (cytosol)
   Genes: k141_61185_228_1367 or k141_63148_1361_2248

18. CTP:D-Tagatose 6-phosphate 1-phosphotransferase, EC 2.7.1.11
   CTP + D-Tagatose 6-phosphate -> H+ + CDP + D-Tagatose 1,6-biphosphate  (cytosol)
   Genes: k141_61185_228_1367

19. UTP:D-Tagatose 6-phosphate 1-phosphotransferase, EC 2.7.1.11
   UTP + D-Tagatose 6-phosphate -> H+ + UDP + D-Tagatose 1,6-biphosphate  (cytosol)
   Genes: k141_61185_228_1367

20. ITP:D-Tagatose 6-phosphate 1-phosphotransferase, EC 2.7.1.11
   ITP + D-Tagatose 6-phosphate -> H+ + IDP + D-Tagatose 1,6-biphosphate  (cytosol)
   Genes: k141_61185_228_1367

21. alpha-D-Glucose 6-phosphate ketol-isomerase, EC 5.3.1.9
   6-O-phosphonato-alpha-D-glucopyranose <-> 6-O-phosphonato-beta-D-fructofuranose  (cytosol)
   Genes: k141_25388_1694_435

22. CTP:D-fructose-6-phosphate 1-phosphotransferase, EC 2.7.1.11
   CTP + 6-O-phosphonato-beta-D-fructofuranose -> H+ + CDP + 1,6-di-O-phosphonato-beta-D-fructofuranose  (cytosol)
   Genes: k141_61185_228_1367

23. UTP:D-fructose-6-phosphate 1-phosphotransferase, EC 2.7.1.11
   UTP + 6-O-phosphonato-beta-D-fructofuranose -> H+ + UDP + 1,6-di-O-phosphonato-beta-D-fructofuranose  (cytosol)
   Genes: k141_61185_228_1367

24. ITP:D-fructose-6-phosphate 1-phosphotransferase, EC 2.7.1.11
   ITP + 6-O-phosphonato-beta-D-fructofuranose -> H+ + IDP + 1,6-di-O-phosphonato-beta-D-fructofuranose  (cytosol)
   Genes: k141_61185_228_1367

25. ATP:D-fructose-6-phosphate 1-phosphotransferase, EC 2.7.1.11
   ATP + 6-O-phosphonato-beta-D-fructofuranose -> H+ + ADP + 1,6-di-O-phosphonato-beta-D-fructofuranose  (cytosol)
   Genes: k141_61185_228_1367